# Amino sugar and nucleotide sugar metabolism - Streptomyces sp. RLB1-33
KEGG pathway strl00520
Organism: Streptomyces sp. RLB1-33 (Prokaryotes > Bacteria > Actinomycetota > Streptomyces)
Derived from the reference map by orthology, which does not show that the pathway is active here.
Class: Metabolism > Glycan biosynthesis and metabolism

[UDP-MurNAc biosynthesis, Fru-6P => UDP-MurNAc (module M00995, complete in this genome)]
(1) D-Fructose 6-phosphate => D-Glucosamine 6-phosphate. L-Glutamine + D-Fructose 6-phosphate <=> L-Glutamate + D-Glucosamine 6-phosphate (R00768, EC 2.6.1.16). Catalysed by glutamine---fructose-6-phosphate transaminase (isomerizing): glmS (HEP84_20655), glmS (HEP84_30720), HEP84_33610.
(2) D-Glucosamine 6-phosphate <=> alpha-D-Glucosamine 1-phosphate. alpha-D-Glucosamine 1-phosphate <=> D-Glucosamine 6-phosphate (R02060, EC 5.4.2.10). Catalysed by phosphoglucosamine mutase: glmM (HEP84_30705).
(3) alpha-D-Glucosamine 1-phosphate => N-Acetyl-alpha-D-glucosamine 1-phosphate. Acetyl-CoA + alpha-D-Glucosamine 1-phosphate <=> CoA + N-Acetyl-alpha-D-glucosamine 1-phosphate (R05332, EC 2.3.1.157). Catalysed by bifunctional UDP-N-acetylglucosamine pyrophosphorylase / glucosamine-1-phosphate N-acetyltransferase: glmU (HEP84_22575).
(4) N-Acetyl-alpha-D-glucosamine 1-phosphate => UDP-N-acetyl-alpha-D-glucosamine. UTP + N-Acetyl-alpha-D-glucosamine 1-phosphate <=> Diphosphate + UDP-N-acetyl-alpha-D-glucosamine (R00416, EC 2.7.7.23). Catalysed by bifunctional UDP-N-acetylglucosamine pyrophosphorylase / glucosamine-1-phosphate N-acetyltransferase: glmU.
(5) UDP-N-acetyl-alpha-D-glucosamine => UDP-N-acetyl-3-(1-carboxyvinyl)-D-glucosamine. Phosphoenolpyruvate + UDP-N-acetyl-alpha-D-glucosamine <=> UDP-N-acetyl-3-(1-carboxyvinyl)-D-glucosamine + Orthophosphate (R00660, EC 2.5.1.7). Catalysed by UDP-N-acetylglucosamine 1-carboxyvinyltransferase: murA (HEP84_21490), HEP84_37900, HEP84_54830.
(6) UDP-N-acetyl-3-(1-carboxyvinyl)-D-glucosamine => UDP-N-acetylmuramate. UDP-N-acetylmuramate + NAD+ <=> UDP-N-acetyl-3-(1-carboxyvinyl)-D-glucosamine + NADH + H+ (R03191, EC 1.3.1.98). Catalysed by UDP-N-acetylmuramate dehydrogenase: HEP84_30285. Alternatively: UDP-N-acetylmuramate + NADP+ <=> UDP-N-acetyl-3-(1-carboxyvinyl)-D-glucosamine + NADPH + H+ (R03192, EC 1.3.1.98). Catalysed by UDP-N-acetylmuramate dehydrogenase: HEP84_30285.

[UDP-Glc biosynthesis, Glc => UDP-Glc (module M00549, complete in this genome)]
(1) alpha-D-Glucose => alpha-D-Glucose 6-phosphate. ATP + alpha-D-Glucose <=> ADP + alpha-D-Glucose 6-phosphate (R01786, EC 2.7.1.2). Catalysed by glucokinase: HEP84_09460, HEP84_16605, HEP84_24270, HEP84_40190. Alternatively: Polyphosphate + alpha-D-Glucose <=> Polyphosphate + alpha-D-Glucose 6-phosphate (R02189, EC 2.7.1.63). Catalysed by polyphosphate glucokinase: ppgK (HEP84_32755), ppgK (HEP84_45130).
(2) alpha-D-Glucose 6-phosphate <=> D-Glucose 1-phosphate. D-Glucose 1-phosphate <=> alpha-D-Glucose 6-phosphate (R00959, EC 5.4.2.2). Catalysed by phosphoglucomutase: pgm (HEP84_49495).
(3) D-Glucose 1-phosphate <=> UDP-glucose. UTP + D-Glucose 1-phosphate <=> Diphosphate + UDP-glucose (R00289, EC 2.7.7.9). Catalysed by UTP--glucose-1-phosphate uridylyltransferase: galU (HEP84_22910).

[GDP-Man biosynthesis, Fru-6P => GDP-Man (module M01000, complete in this genome)]
(1) D-Fructose 6-phosphate <=> D-Mannose 6-phosphate. D-Mannose 6-phosphate <=> D-Fructose 6-phosphate (R00772, EC 5.3.1.8). Catalysed by mannose-6-phosphate isomerase: manA (HEP84_21940).
(2) D-Mannose 6-phosphate <=> D-Mannose 1-phosphate (R01818, EC 5.4.2.8). Catalysed by phosphomannomutase: HEP84_21955, HEP84_31890; mannose-1-phosphate guanylyltransferase / phosphomannomutase: HEP84_11790.
(3) D-Mannose 1-phosphate <=> GDP-mannose. GTP + D-Mannose 1-phosphate <=> Diphosphate + GDP-mannose (R00885, EC 2.7.7.13). Catalysed by mannose-1-phosphate guanylyltransferase: HEP84_22010; mannose-1-phosphate guanylyltransferase / phosphomannomutase: HEP84_11790.

[UDP-Gal biosynthesis, Gal => UDP-Gal (module M00554, complete in this genome)]
(1) alpha-D-Galactose => alpha-D-Galactose 1-phosphate. ATP + alpha-D-Galactose <=> ADP + alpha-D-Galactose 1-phosphate (R01092, EC 2.7.1.6). Catalysed by galactokinase: galK (HEP84_22640).
(2) alpha-D-Galactose 1-phosphate <=> UDP-alpha-D-galactose. UDP-glucose + alpha-D-Galactose 1-phosphate <=> D-Glucose 1-phosphate + UDP-alpha-D-galactose (R00955, EC 2.7.7.12). Catalysed by UDPglucose--hexose-1-phosphate uridylyltransferase: galT (HEP84_22650).

[Further reactions]
* 1,6-Anhydro-N-acetyl-beta-muramate => N-Acetylmuramic acid 6-phosphate. ATP + 1,6-Anhydro-N-acetyl-beta-muramate + H2O <=> ADP + N-Acetylmuramic acid 6-phosphate (R12755, EC 2.7.1.170). Catalysed by anhydro-N-acetylmuramic acid kinase: HEP84_43285.
* UDP-glucose => UDP-glucuronate. UDP-glucose + H2O + 2 NAD+ <=> UDP-glucuronate + 2 NADH + 2 H+ (R00286, EC 1.1.1.22). Catalysed by UDPglucose 6-dehydrogenase: HEP84_22070, HEP84_30680.
* UDP-glucose <=> UDP-alpha-D-galactose (R00291, EC 5.1.3.2). Catalysed by UDP-glucose 4-epimerase: galE (HEP84_21740), galE (HEP84_22645), HEP84_29285, galE (HEP84_43665).
* D-Glucosamine 6-phosphate => D-Fructose 6-phosphate. D-Glucosamine 6-phosphate + H2O <=> D-Fructose 6-phosphate + Ammonia (R00765, EC 3.5.99.6). Catalysed by glucosamine-6-phosphate deaminase: nagB (HEP84_33600).
* UDP-N-acetyl-alpha-D-glucosamine <=> UDP-N-acetyl-D-mannosamine (R00420, EC 5.1.3.14). Catalysed by UDP-N-acetylglucosamine 2-epimerase (non-hydrolysing): wecB (HEP84_29650).
* Chitin => N-Acetyl-D-glucosamine. Chitin + H2O <=> N-Acetyl-D-glucosamine + Chitin (R01206, EC 3.2.1.14). Catalysed by chitinase: HEP84_12080, HEP84_34320.
* N-Acetyl-D-glucosamine 6-phosphate => D-Glucosamine 6-phosphate. N-Acetyl-D-glucosamine 6-phosphate + H2O <=> D-Glucosamine 6-phosphate + Acetate (R02059, EC 3.5.1.25). Catalysed by N-acetylglucosamine-6-phosphate deacetylase: nagA (HEP84_24275).
* N-Acetyl-D-glucosamine => N-Acetyl-D-glucosamine 6-phosphate. Protein N(pi)-phospho-L-histidine + N-Acetyl-D-glucosamine <=> Protein histidine + N-Acetyl-D-glucosamine 6-phosphate (R05199, EC 2.7.1.193). Catalysed by sugar PTS system EIIA component: HEP84_11815; N-acetylglucosamine PTS system EIICBA or EIICB component: HEP84_21260, HEP84_21265.
* Chitosan => D-Glucosaminide. Chitosan + H2O <=> D-Glucosaminide + Chitosan (R02833, EC 3.2.1.132). Catalysed by chitosanase: HEP84_16040.
* D-Glucosaminide => D-Glucosamine. D-Glucosamine + D-Glucosaminide <=> D-Glucosaminide + H2O (R01966, EC 3.2.1.165). Catalysed by exo-1,4-beta-D-glucosaminidase: HEP84_07210.
* Chitin => Chitobiose. Chitin + H2O <=> Chitobiose + Chitin (R02334, EC 3.2.1.14). Catalysed by chitinase: HEP84_12080, HEP84_34320.
* Chitobiose => N-Acetyl-D-glucosamine. Chitobiose + H2O <=> 2 N-Acetyl-D-glucosamine (R00022, EC 3.2.1.52). Catalysed by beta-N-acetylhexosaminidase: HEP84_20430, HEP84_30225, HEP84_33595; hexosaminidase: HEP84_02145, HEP84_20635, HEP84_21460, HEP84_31550, HEP84_44650.
* N-Acetylmuramic acid 6-phosphate <=> N-Acetyl-D-glucosamine 6-phosphate. (R)-Lactate + N-Acetyl-D-glucosamine 6-phosphate <=> N-Acetylmuramic acid 6-phosphate + H2O (R08555, EC 4.2.1.126). Catalysed by N-acetylmuramic acid 6-phosphate etherase: murQ (HEP84_24160).
* N-Acetylmuramate => N-Acetylmuramic acid 6-phosphate. N-Acetylmuramate + Protein N(pi)-phospho-L-histidine <=> N-Acetylmuramic acid 6-phosphate + Protein histidine (R08559, EC 2.7.1.192). Catalysed by sugar PTS system EIIA component: HEP84_11815.
* alpha-D-Glucose 6-phosphate <=> beta-D-Fructose 6-phosphate (R02740, EC 5.3.1.9). Catalysed by glucose-6-phosphate isomerase: pgi (HEP84_15425), pgi (HEP84_42545).
* alpha-D-Glucose 6-phosphate <=> D-Fructose 6-phosphate (R13199, EC 5.3.1.9). Catalysed by glucose-6-phosphate isomerase: pgi.
* D-Glucose 1-phosphate <=> ADP-glucose. ATP + D-Glucose 1-phosphate <=> Diphosphate + ADP-glucose (R00948, EC 2.7.7.27). Catalysed by glucose-1-phosphate adenylyltransferase: glgC (HEP84_44590).
* D-Glucose 1-phosphate <=> CDP-glucose. CTP + D-Glucose 1-phosphate <=> Diphosphate + CDP-glucose (R00956, EC 2.7.7.33). Catalysed by glucose-1-phosphate cytidylyltransferase: HEP84_37640.
* D-Glucose 1-phosphate => dTDP-glucose. dTTP + D-Glucose 1-phosphate <=> Diphosphate + dTDP-glucose (R02328, EC 2.7.7.24). Catalysed by glucose-1-phosphate thymidylyltransferase: rfbA (HEP84_32325), HEP84_53005.
* 1,4-beta-D-Xylan => D-Xylose. D-Xylose + 1,4-beta-D-Xylan <=> 1,4-beta-D-Xylan + H2O (R01433, EC 3.2.1.37). Catalysed by xylan 1,4-beta-xylosidase: HEP84_38720, HEP84_45665.
* Arabinan => L-Arabinose. Arabinan + H2O <=> Arabinan + L-Arabinose (R01762, EC 3.2.1.55). Catalysed by alpha-L-arabinofuranosidase: HEP84_18405.
* GDP-mannose => GDP-D-mannuronate. GDP-mannose + H2O + 2 NAD+ <=> GDP-D-mannuronate + 2 NADH + 2 H+ (R00880, EC 1.1.1.132). Catalysed by GDP-mannose 6-dehydrogenase: HEP84_37695.
* D-Fructose => D-Fructose 6-phosphate. ATP + D-Fructose <=> ADP + D-Fructose 6-phosphate (R00760, EC 2.7.1.4). Catalysed by fructokinase: HEP84_05115, HEP84_15500, HEP84_23225.
* D-Glucose => alpha-D-Glucose 6-phosphate. Protein N(pi)-phospho-L-histidine + D-Glucose <=> Protein histidine + alpha-D-Glucose 6-phosphate (R02738, EC 2.7.1.199). Catalysed by sugar PTS system EIIA component: HEP84_11815.

[Other genes on the map]
* HEP84_17630: alpha-L-arabinofuranosidase

[Modules complete in this genome]
* UDP-Glc biosynthesis, Glc => UDP-Glc (M00549)
* UDP-Gal biosynthesis, Gal => UDP-Gal (M00554)
* UDP-GlcNAc biosynthesis, prokaryotes, Fru-6P => UDP-GlcNAc (M00909)
* UDP-MurNAc biosynthesis, Fru-6P => UDP-MurNAc (M00995)
* GDP-Man biosynthesis, Fru-6P => GDP-Man (M01000)
